# Glutathione metabolism - Pseudomonas protegens CHA0
KEGG pathway pprc00480
Organism: Pseudomonas protegens CHA0 (Prokaryotes > Bacteria > other Gammaproteobacteria > Pseudomonas)
Genes are placed on KEGG's reference pathway by orthology. The organism may not use every step.
Class: Metabolism > Metabolism of other amino acids

Reactions
- 5-Oxoproline => L-Glutamate. ATP + 5-Oxoproline + 2 H2O <=> ADP + Orthophosphate + L-Glutamate (R00251, EC 3.5.2.9). Catalysed by 5-oxoprolinase (ATP-hydrolysing) subunit A: PFLCHA0_c15520, PFLCHA0_c46230; 5-oxoprolinase (ATP-hydrolysing) subunit B: kipI (PFLCHA0_c15530); 5-oxoprolinase (ATP-hydrolysing) subunit C: PFLCHA0_c15540.
- Glutathione => Cys-Gly + L-Glutamate. Glutathione + H2O <=> Cys-Gly + L-Glutamate (R00494, EC 3.4.19.13). Catalysed by gamma-glutamyltranspeptidase / glutathione hydrolase: ggt1 (PFLCHA0_c07820), ggt2 (PFLCHA0_c51550).
- Glutathione + L-Amino acid => (5-L-Glutamyl)-L-amino acid + Cys-Gly. Glutathione + L-Amino acid <=> Cys-Gly + (5-L-Glutamyl)-L-amino acid (R01262, EC 2.3.2.2). Catalysed by gamma-glutamyltranspeptidase / glutathione hydrolase: ggt1, ggt2.
- R-S-Glutathione => R-S-Cysteinylglycine + L-Glutamate. R-S-Glutathione + H2O <=> R-S-Cysteinylglycine + L-Glutamate (R03916, EC 2.3.2.2). Catalysed by gamma-glutamyltranspeptidase / glutathione hydrolase: ggt1, ggt2.
- Glutathione <=> Cys-Gly + 5-Oxoproline (R11861, EC 4.3.2.7). Catalysed by glutathione-specific gamma-glutamylcyclotransferase: chaC (PFLCHA0_c59350).

Modules complete in this genome
- Glutathione biosynthesis, glutamate => glutathione (M00118)
